One subsystem of Path2Models BMID000000142163, a genome-scale metabolic model of Turneriella parva (strain ATCC BAA-1111 / DSM 21527 / NCTC 11395 / H): 5 reactions and 13 genes.
The model assigns no subsystems; reactions are grouped by the KEGG pathway of their KEGG reaction, so a group may be only a fragment of its pathway. Arrows are two-way because the pipeline did not curate directions.

1. (S)-3-Hydroxybutanoyl-CoA:NAD+ oxidoreductase, EC 1.1.1.157, 1.1.1.211, 1.1.1.35
   H(+) + NADH(2-) + acetoacetyl-CoA(4-) <-> (S)-3-hydroxybutanoyl-CoA(4-) + NAD(+)  (intracellular)
   Genes: Turpa_3978 or Turpa_0671

2. (S)-3-Hydroxybutanoyl-CoA hydro-lyase, EC 4.2.1.-, 4.2.1.116, 4.2.1.17, 4.2.1.55
   H2O + crotonoyl-CoA(4-) <-> (S)-3-hydroxybutanoyl-CoA(4-)  (intracellular)
   Genes: Turpa_0400 or Turpa_2144 or Turpa_4152

3. Acetyl-CoA:acetyl-CoA C-acetyltransferase, EC 2.3.1.16, 2.3.1.9
   CoA + acetoacetyl-CoA(4-) <-> 2 acetyl-CoA(4-)  (intracellular)
   Genes: Turpa_1949 or Turpa_2525 or Turpa_2767 or Turpa_3630 or Turpa_3631 or Turpa_3979

4. 2-Oxoadipate:lipoamde 2-oxidoreductase(decarboxylating and acceptor-succinylating), EC 1.2.4.2
   2 H(+) + 2-oxoadipate(2-) + Enzyme N6-(lipoyl)lysine <-> CO(2) + [Dihydrolipoyllysine-residue succinyltransferase] S-glutaryldihydrolipoyllysine  (intracellular)
   Genes: Turpa_3951

5. Glutaryl-CoA:dihydrolipoamide S-succinyltransferase, EC 2.3.1.61
   dihydrolipoylprotein + glutaryl-CoA(5-) <-> CoA + [Dihydrolipoyllysine-residue succinyltransferase] S-glutaryldihydrolipoyllysine  (intracellular)
   Genes: Turpa_3189

Genes: Turpa_3978, Turpa_0671, Turpa_0400, Turpa_2144, Turpa_4152, Turpa_1949, Turpa_2525, Turpa_2767, Turpa_3630, Turpa_3631, Turpa_3979, Turpa_3951, Turpa_3189

Subsystem: Lysine degradation